iCN718 strain model 1096997.4: Starch and sucrose metabolism
Organism: Acinetobacter baumannii strain 1096997.4
3 reactions and 2 genes.

- H2O + Alpha,alpha'-Trehalose 6-phosphate → D-Glucose 6-phosphate + D-Glucose in the cytosol. Trehalose-6-phosphate hydrolase (EC 3.2.1.122, 3.2.1.93), no gene assigned.
- D-Glucose 6-phosphate + UDPglucose ⇌ H+ + Alpha,alpha'-Trehalose 6-phosphate + UDP C9H11N2O12P2 in the cytosol. Alpha,alpha-trehalose-phosphate synthase (UDP-forming) (EC 2.4.1.15), encoded by ABAYE3007.
- H2O + Alpha,alpha'-Trehalose 6-phosphate → Phosphate + Trehalose in the cytosol. Trehalose-phosphatase (EC 3.1.3.12), encoded by ABAYE3006.

Genes: ABAYE3007, ABAYE3006